# Biosynthesis of cofactors - Yersinia enterocolitica FORC_002 (part 2 of 2)
KEGG pathway yef01240
Organism: Yersinia enterocolitica FORC_002 (Prokaryotes > Bacteria > Enterobacteria > Yersinia)
Derived from the reference map by orthology, which does not show that the pathway is active here.

Pyrimidine ribonucleotide biosynthesis, UMP => UDP/UTP,CDP/CTP (module M00052, complete in this genome)
3. UTP => CTP. ATP + UTP + Ammonia <=> ADP + Orthophosphate + CTP (R00571, EC 6.3.4.2). Catalysed by CTP synthase: FORC2_3353. Alternatively: ATP + UTP + L-Glutamine + H2O <=> ADP + Orthophosphate + CTP + L-Glutamate (R00573, EC 6.3.4.2). Catalysed by CTP synthase: FORC2_3353.
4. CTP <=> CDP. ATP + CDP <=> ADP + CTP (R00570, EC 2.7.4.6). Catalysed by nucleoside-diphosphate kinase: FORC2_1083.

NAD biosynthesis, aspartate => quinolinate => NAD (module M00115, complete in this genome)
1. L-Aspartate => Iminoaspartate. L-Aspartate + Oxygen <=> Iminoaspartate + Hydrogen peroxide (R00481, EC 1.4.3.16). Catalysed by L-aspartate oxidase: FORC2_1025.
2. Iminoaspartate => Quinolinate. Quinolinate + 2 H2O + Orthophosphate <=> Iminoaspartate + Glycerone phosphate (R04292, EC 2.5.1.72). Catalysed by quinolinate synthase: FORC2_2908.
3. Quinolinate => Nicotinate D-ribonucleotide. Nicotinate D-ribonucleotide + Diphosphate + CO2 <=> Quinolinate + 5-Phospho-alpha-D-ribose 1-diphosphate (R03348, EC 2.4.2.19). Catalysed by nicotinate-nucleotide pyrophosphorylase (carboxylating): FORC2_3407.
4. Nicotinate D-ribonucleotide => Deamino-NAD+. ATP + Nicotinate D-ribonucleotide <=> Diphosphate + Deamino-NAD+ (R03005, EC 2.7.7.18). Catalysed by nicotinate-nucleotide adenylyltransferase: FORC2_2984.
5. Deamino-NAD+ => NAD+. ATP + Deamino-NAD+ + L-Glutamine + H2O <=> AMP + Diphosphate + NAD+ + L-Glutamate (R00257, EC 6.3.5.1). Catalysed by NAD+ synthase (glutamine-hydrolysing): FORC2_1052.

Pantothenate biosynthesis, valine/L-aspartate => pantothenate (module M00119, complete in this genome)
1. L-Valine <=> 3-Methyl-2-oxobutanoic acid. L-Valine + 2-Oxoglutarate <=> 3-Methyl-2-oxobutanoic acid + L-Glutamate (R01214, EC 2.6.1.42). Catalysed by branched-chain amino acid aminotransferase: FORC2_3949.
2. 3-Methyl-2-oxobutanoic acid => 2-Dehydropantoate. 5,10-Methylenetetrahydrofolate + 3-Methyl-2-oxobutanoic acid + H2O <=> Tetrahydrofolate + 2-Dehydropantoate (R01226, EC 2.1.2.11). Catalysed by 3-methyl-2-oxobutanoate hydroxymethyltransferase: FORC2_3377.
3. 2-Dehydropantoate => (R)-Pantoate. (R)-Pantoate + NADP+ <=> 2-Dehydropantoate + NADPH + H+ (R02472, EC 1.1.1.169). Catalysed by 2-dehydropantoate 2-reductase: FORC2_2637, FORC2_3110.
4. New starting compound: L-Aspartate => beta-Alanine. L-Aspartate <=> beta-Alanine + CO2 (R00489, EC 4.1.1.11). Catalysed by aspartate 1-decarboxylase: FORC2_3379.
5. (R)-Pantoate + beta-Alanine => Pantothenate. ATP + (R)-Pantoate + beta-Alanine <=> AMP + Diphosphate + Pantothenate (R02473, EC 6.3.2.1). Catalysed by pantoate--beta-alanine ligase: FORC2_3378.

Coenzyme A biosynthesis, pantothenate => CoA (module M00120, complete in this genome)
1. Pantothenate => D-4'-Phosphopantothenate. ATP + Pantothenate <=> ADP + D-4'-Phosphopantothenate (R03018, EC 2.7.1.33). Catalysed by type I pantothenate kinase: FORC2_3828.
2. D-4'-Phosphopantothenate => (R)-4'-Phosphopantothenoyl-L-cysteine. CTP + D-4'-Phosphopantothenate + L-Cysteine <=> CMP + Diphosphate + (R)-4'-Phosphopantothenoyl-L-cysteine (R04231, EC 6.3.2.5). Catalysed by phosphopantothenoylcysteine decarboxylase / phosphopantothenate---cysteine ligase: FORC2_4036.
3. (R)-4'-Phosphopantothenoyl-L-cysteine => Pantetheine 4'-phosphate. (R)-4'-Phosphopantothenoyl-L-cysteine <=> Pantetheine 4'-phosphate + CO2 (R03269, EC 4.1.1.36). Catalysed by phosphopantothenoylcysteine decarboxylase / phosphopantothenate---cysteine ligase: FORC2_4036.
4. Pantetheine 4'-phosphate => Dephospho-CoA. ATP + Pantetheine 4'-phosphate <=> Diphosphate + Dephospho-CoA (R03035, EC 2.7.7.3). Catalysed by pantetheine-phosphate adenylyltransferase: FORC2_4031.
5. Dephospho-CoA => CoA. ATP + Dephospho-CoA <=> ADP + CoA (R00130, EC 2.7.1.24). Catalysed by dephospho-CoA kinase: FORC2_3412.

Biotin biosynthesis, pimeloyl-ACP/CoA => biotin (module M00123, complete in this genome)
1. Pimeloyl-[acyl-carrier protein] => 8-Amino-7-oxononanoate. Pimeloyl-[acyl-carrier protein] + L-Alanine <=> 8-Amino-7-oxononanoate + Acyl-carrier protein + CO2 (R10124, EC 2.3.1.47). Catalysed by 8-amino-7-oxononanoate synthase: FORC2_2886.
2. New starting compound: Pimeloyl-CoA => 8-Amino-7-oxononanoate. Pimeloyl-CoA + L-Alanine <=> 8-Amino-7-oxononanoate + CoA + CO2 (R03210, EC 2.3.1.47). Catalysed by 8-amino-7-oxononanoate synthase: FORC2_2886.
3. 8-Amino-7-oxononanoate => 7,8-Diaminononanoate. S-Adenosyl-L-methionine + 8-Amino-7-oxononanoate <=> S-Adenosyl-4-methylthio-2-oxobutanoate + 7,8-Diaminononanoate (R03231, EC 2.6.1.62). Catalysed by adenosylmethionine---8-amino-7-oxononanoate aminotransferase: FORC2_2888.
4. 7,8-Diaminononanoate => Dethiobiotin. ATP + 7,8-Diaminononanoate + CO2 <=> ADP + Orthophosphate + Dethiobiotin (R03182, EC 6.3.3.3). Catalysed by dethiobiotin synthetase: FORC2_2044, FORC2_2884.
5. Dethiobiotin => Biotin. Dethiobiotin + Sulfur donor + 2 S-Adenosyl-L-methionine + 2 e- + 2 H+ <=> Biotin + 2 L-Methionine + 2 5'-Deoxyadenosine (R01078, EC 2.8.1.6). Catalysed by biotin synthase: FORC2_2887.

Molybdenum cofactor biosynthesis, GTP => molybdenum cofactor (module M00880, complete in this genome)
1. GTP => (8S)-3',8-Cyclo-7,8-dihydroguanosine 5'-triphosphate. GTP + S-Adenosyl-L-methionine + Reduced acceptor <=> (8S)-3',8-Cyclo-7,8-dihydroguanosine 5'-triphosphate + 5'-Deoxyadenosine + L-Methionine + Acceptor (R09394, EC 4.1.99.22). Catalysed by GTP 3',8-cyclase: FORC2_2879.
2. (8S)-3',8-Cyclo-7,8-dihydroguanosine 5'-triphosphate => Precursor Z. (8S)-3',8-Cyclo-7,8-dihydroguanosine 5'-triphosphate + H2O <=> Precursor Z + Diphosphate (R11372, EC 4.6.1.17). Catalysed by cyclic pyranopterin monophosphate synthase: FORC2_2878.
3. Precursor Z => Molybdopterin. Precursor Z + 2 Thiocarboxy-[sulfur-carrier protein] <=> Molybdopterin + 2 Sulfur-carrier protein (R09395, EC 2.8.1.12). Catalysed by molybdopterin synthase catalytic subunit: FORC2_2876.
4. Molybdopterin => Adenylated molybdopterin. ATP + Molybdopterin <=> Diphosphate + Adenylated molybdopterin (R09726, EC 2.7.7.75). Catalysed by molybdopterin adenylyltransferase: FORC2_3490.
5. Adenylated molybdopterin => Molybdoenzyme molybdenum cofactor. Adenylated molybdopterin + Molybdate <=> Molybdoenzyme molybdenum cofactor + AMP + H2O (R09735, EC 2.10.1.1). Catalysed by molybdopterin molybdotransferase: FORC2_2809.

Adenine ribonucleotide biosynthesis, IMP => ADP,ATP (module M00049, complete in this genome)
1. IMP => N6-(1,2-Dicarboxyethyl)-AMP. GTP + IMP + L-Aspartate <=> GDP + Orthophosphate + N6-(1,2-Dicarboxyethyl)-AMP (R01135, EC 6.3.4.4). Catalysed by adenylosuccinate synthase: FORC2_3703.
2. N6-(1,2-Dicarboxyethyl)-AMP => AMP. N6-(1,2-Dicarboxyethyl)-AMP <=> Fumarate + AMP (R01083, EC 4.3.2.2). Catalysed by adenylosuccinate lyase: FORC2_1697.
3. AMP => ADP. ATP + AMP <=> 2 ADP (R00127, EC 2.7.4.3). Catalysed by adenylate kinase: FORC2_3051.
4. ADP => ATP. ATP + NDP <=> ADP + Nucleoside triphosphate (R00331, EC 2.7.4.6). Catalysed by nucleoside-diphosphate kinase: FORC2_1083.

C1-unit interconversion, prokaryotes (module M00140, complete in this genome)
1. Tetrahydrofolate => 5,10-Methylenetetrahydrofolate. 5,10-Methylenetetrahydrofolate + Glycine + H2O <=> Tetrahydrofolate + L-Serine (R00945, EC 2.1.2.1). Catalysed by glycine hydroxymethyltransferase: FORC2_1061.
2. 5,10-Methylenetetrahydrofolate <=> 5,10-Methenyltetrahydrofolate. 5,10-Methylenetetrahydrofolate + NADP+ <=> 5,10-Methenyltetrahydrofolate + NADPH (R01220, EC 1.5.1.5). Catalysed by methylenetetrahydrofolate dehydrogenase (NADP+) / methenyltetrahydrofolate cyclohydrolase: FORC2_3019.
3. 5,10-Methenyltetrahydrofolate <=> 10-Formyltetrahydrofolate. 5,10-Methenyltetrahydrofolate + H2O <=> 10-Formyltetrahydrofolate + H+ (R01655, EC 3.5.4.9). Catalysed by methylenetetrahydrofolate dehydrogenase (NADP+) / methenyltetrahydrofolate cyclohydrolase: FORC2_3019.
4. 10-Formyltetrahydrofolate => Tetrahydrofolate. Tetrahydrofolate + Formate + ATP <=> ADP + Orthophosphate + 10-Formyltetrahydrofolate (R00943, EC 6.3.4.3). Catalysed by formate--tetrahydrofolate ligase: FORC2_2018.

Lipoic acid biosynthesis, plants and bacteria, octanoyl-ACP => dihydrolipoyl-E2/H (module M00881, complete in this genome)
1. Octanoyl-[acp] => [Lipoyl-carrier protein E2]-N6-octanoyl-L-lysine. Octanoyl-[acp] + Lipoyl-carrier protein E2 <=> [Lipoyl-carrier protein E2]-N6-octanoyl-L-lysine + Acyl-carrier protein (R12427, EC 2.3.1.181). Catalysed by lipoyl(octanoyl) transferase: FORC2_2992.
2. [Lipoyl-carrier protein E2]-N6-octanoyl-L-lysine => Enzyme N6-(dihydrolipoyl)lysine. [Lipoyl-carrier protein E2]-N6-octanoyl-L-lysine + [Fe-S] cluster scaffold protein carrying a [4Fe-4S]2+ cluster + 2 S-Adenosyl-L-methionine + 2 Reduced [2Fe-2S] ferredoxin + 8 H+ <=> Enzyme N6-(dihydrolipoyl)lysine + [Fe-S] cluster scaffold protein + 2 Hydrogen sulfide + 4 Fe2+ + 2 L-Methionine + 2 5'-Deoxyadenosine + 2 Oxidized [2Fe-2S] ferredoxin (R12423, EC 2.8.1.8). Catalysed by lipoyl synthase: FORC2_2993.
3. From the substrate of step 1: Octanoyl-[acp] => [Glycine cleavage system H]-N6-octanoyl-L-lysine. Octanoyl-[acp] + Glycine cleavage system H <=> [Glycine cleavage system H]-N6-octanoyl-L-lysine + Acyl-carrier protein (R12428, EC 2.3.1.181). Catalysed by lipoyl(octanoyl) transferase: FORC2_2992.
4. [Glycine cleavage system H]-N6-octanoyl-L-lysine => Dihydrolipoylprotein. [Glycine cleavage system H]-N6-octanoyl-L-lysine + [Fe-S] cluster scaffold protein carrying a [4Fe-4S]2+ cluster + 2 S-Adenosyl-L-methionine + 2 Reduced [2Fe-2S] ferredoxin + 8 H+ <=> Dihydrolipoylprotein + [Fe-S] cluster scaffold protein + 2 Hydrogen sulfide + 4 Fe2+ + 2 L-Methionine + 2 5'-Deoxyadenosine + 2 Oxidized [2Fe-2S] ferredoxin (R12424, EC 2.8.1.8). Catalysed by lipoyl synthase: FORC2_2993.

Glutathione biosynthesis, glutamate => glutathione (module M00118, complete in this genome)
1. L-Glutamate => gamma-L-Glutamyl-L-cysteine. ATP + L-Glutamate + L-Cysteine <=> ADP + Orthophosphate + gamma-L-Glutamyl-L-cysteine (R00894, EC 6.3.2.2). Catalysed by glutamate---cysteine ligase: FORC2_3234.
2. gamma-L-Glutamyl-L-cysteine => Glutathione. ATP + gamma-L-Glutamyl-L-cysteine + Glycine <=> ADP + Orthophosphate + Glutathione (R00497, EC 6.3.2.3). Catalysed by glutathione synthase: FORC2_0715.

Cobalamin biosynthesis, anaerobic, uroporphyrinogen III => sirohydrochlorin => cobyrinate a,c-diamide (module M00924, partly present)
1. Uroporphyrinogen III => Precorrin 2. Reaction R03194 (FORC2_0226, FORC2_3339, FORC2_0156, FORC2_2729, FORC2_3915), as in step 6 of module M00846.
2. Precorrin 2 => Sirohydrochlorin. Reaction R03947 (FORC2_0226, FORC2_3339), as in step 7 of module M00846.
3. Sirohydrochlorin => Cobalt-sirohydrochlorin. Sirohydrochlorin + Cobalt ion <=> Cobalt-sirohydrochlorin + 2 H+ (R05807, EC 4.99.1.3). Catalysed by sirohydrochlorin cobaltochelatase: FORC2_2696.
4. Cobalt-sirohydrochlorin => Cobalt-factor III. Cobalt-sirohydrochlorin + S-Adenosyl-L-methionine <=> Cobalt-factor III + S-Adenosyl-L-homocysteine (R05808, EC 2.1.1.151). Catalysed by precorrin-2/cobalt-factor-2 C20-methyltransferase: FORC2_2695.
5. Cobalt-factor III => Cobalt-precorrin 4. S-Adenosyl-L-methionine + Cobalt-factor III + Reduced acceptor <=> S-Adenosyl-L-homocysteine + Cobalt-precorrin 4 + Acceptor (R11580, EC 2.1.1.272). Catalysed by precorrin-3B C17-methyltransferase / cobalt-factor III methyltransferase: FORC2_2698.
6. Cobalt-precorrin 4 => Cobalt-precorrin 5A. Cobalt-precorrin 4 + S-Adenosyl-L-methionine <=> Cobalt-precorrin 5A + S-Adenosyl-L-homocysteine (R05810, EC 2.1.1.271). Catalysed by precorrin-4/cobalt-precorrin-4 C11-methyltransferase: FORC2_2700.
7. Cobalt-precorrin 5A => Cobalt-precorrin 5B. Cobalt-precorrin 5A + H2O <=> Cobalt-precorrin 5B + Acetaldehyde (R07772, EC 3.7.1.12). Catalysed by cobalt-precorrin 5A hydrolase: FORC2_2699.
8. Cobalt-precorrin 5B => Cobalt-precorrin 6. Cobalt-precorrin 5B + S-Adenosyl-L-methionine <=> Cobalt-precorrin 6 + S-Adenosyl-L-homocysteine (R07773, EC 2.1.1.195). Catalysed by cobalt-precorrin-5B (C1)-methyltransferase: FORC2_2703.
9. Cobalt-precorrin 6 => Cobalt-dihydro-precorrin 6. Cobalt-precorrin 6 + NADH + H+ <=> Cobalt-dihydro-precorrin 6 + NAD+ (R05812, EC 1.3.1.106). Catalysed by precorrin-6A/cobalt-precorrin-6A reductase: FORC2_2697.
10. Cobalt-dihydro-precorrin 6 => Cobalt-precorrin 7. Cobalt-dihydro-precorrin 6 + S-Adenosyl-L-methionine <=> Cobalt-precorrin 7 + S-Adenosyl-L-homocysteine + CO2 (R07774, EC 2.1.1.196). Catalysed by cobalt-precorrin-6B (C15)-methyltransferase: FORC2_2701.
11. Cobalt-precorrin 7 => Cobalt-precorrin 8. Cobalt-precorrin 7 + S-Adenosyl-L-methionine <=> Cobalt-precorrin 8 + S-Adenosyl-L-homocysteine (R07775, EC 2.1.1.289). Catalysed by cobalt-precorrin-7 (C5)-methyltransferase: FORC2_2702.
12. Cobalt-precorrin 8 <=> Cobyrinate (R05814, EC 5.4.99.60). Catalysed by precorrin-8X/cobalt-precorrin-8 methylmutase: FORC2_2704.
13. Cobyrinate => Cob(II)yrinate a,c diamide. Cobyrinate + 2 L-Glutamine + 2 ATP + 2 H2O <=> Cob(II)yrinate a,c diamide + 2 L-Glutamate + 2 ADP + 2 Orthophosphate (R05815, EC 6.3.5.11). Catalysed by cobyrinic acid a,c-diamide synthase: FORC2_2706.

Pimeloyl-ACP biosynthesis, BioC-BioH pathway, malonyl-ACP => pimeloyl-ACP (module M00572, partly present)
1. Malonyl-[acyl-carrier protein] => Malonyl-[acp] methyl ester. S-Adenosyl-L-methionine + Malonyl-[acyl-carrier protein] <=> S-Adenosyl-L-homocysteine + Malonyl-[acp] methyl ester (R09543, EC 2.1.1.197). Catalysed by malonyl-CoA O-methyltransferase: FORC2_2885.
2. Malonyl-[acp] methyl ester => 3-Ketoglutaryl-[acp] methyl ester. Malonyl-[acp] methyl ester + Malonyl-[acyl-carrier protein] <=> 3-Ketoglutaryl-[acp] methyl ester + CO2 + Acyl-carrier protein (R10115, EC 2.3.1.179, 2.3.1.41). Catalysed by 3-oxoacyl-[acyl-carrier-protein] synthase I: FORC2_0913, FORC2_1337; 3-oxoacyl-[acyl-carrier-protein] synthase II: FORC2_0916, FORC2_1602, FORC2_1669, FORC2_3305.
3. 3-Ketoglutaryl-[acp] methyl ester => 3-Hydroxyglutaryl-[acp] methyl ester. 3-Ketoglutaryl-[acp] methyl ester + NADPH + H+ <=> 3-Hydroxyglutaryl-[acp] methyl ester + NADP+ (R10116, EC 1.1.1.100). Catalysed by 3-oxoacyl-[acyl-carrier protein] reductase: FORC2_0915, FORC2_1667, FORC2_2090, FORC2_3302.
4. 3-Hydroxyglutaryl-[acp] methyl ester => Enoylglutaryl-[acp] methyl ester. 3-Hydroxyglutaryl-[acp] methyl ester <=> Enoylglutaryl-[acp] methyl ester + H2O (R10117, EC 4.2.1.59). Catalysed by 3-hydroxyacyl-[acyl-carrier-protein] dehydratase: FORC2_0877.
5. Enoylglutaryl-[acp] methyl ester => Glutaryl-[acp] methyl ester. Reaction R10118. No gene is listed for this step.
6. Glutaryl-[acp] methyl ester => 3-Ketopimeloyl-[acp] methyl ester. Glutaryl-[acp] methyl ester + Malonyl-[acyl-carrier protein] <=> 3-Ketopimeloyl-[acp] methyl ester + CO2 + Acyl-carrier protein (R10119, EC 2.3.1.179, 2.3.1.41). Catalysed by 3-oxoacyl-[acyl-carrier-protein] synthase I: FORC2_0913, FORC2_1337; 3-oxoacyl-[acyl-carrier-protein] synthase II: FORC2_0916, FORC2_1602, FORC2_1669, FORC2_3305.
7. 3-Ketopimeloyl-[acp] methyl ester => 3-Hydroxypimeloyl-[acp] methyl ester. 3-Ketopimeloyl-[acp] methyl ester + NADPH + H+ <=> 3-Hydroxypimeloyl-[acp] methyl ester + NADP+ (R10120, EC 1.1.1.100). Catalysed by 3-oxoacyl-[acyl-carrier protein] reductase: FORC2_0915, FORC2_1667, FORC2_2090, FORC2_3302.
8. 3-Hydroxypimeloyl-[acp] methyl ester => Enoylpimeloyl-[acp] methyl ester. 3-Hydroxypimeloyl-[acp] methyl ester <=> Enoylpimeloyl-[acp] methyl ester + H2O (R10121, EC 4.2.1.59). Catalysed by 3-hydroxyacyl-[acyl-carrier-protein] dehydratase: FORC2_0877.
9. Enoylpimeloyl-[acp] methyl ester => Pimeloyl-[acyl-carrier protein] methyl ester. Reaction R10122. No gene is listed for this step.
10. Pimeloyl-[acyl-carrier protein] methyl ester => Pimeloyl-[acyl-carrier protein]. Pimeloyl-[acyl-carrier protein] methyl ester + H2O <=> Pimeloyl-[acyl-carrier protein] + Methanol (R09725, EC 3.1.1.85). Catalysed by pimeloyl-[acyl-carrier protein] methyl ester esterase: FORC2_0198.

Cobalamin biosynthesis, aerobic, uroporphyrinogen III => precorrin 2 => cobyrinate a,c-diamide (module M00925, partly present)
1. Uroporphyrinogen III => Precorrin 2. Reaction R03194 (FORC2_0226, FORC2_3339, FORC2_0156, FORC2_2729, FORC2_3915), as in step 6 of module M00846.
2. Precorrin 2 => Precorrin 3A. S-Adenosyl-L-methionine + Precorrin 2 <=> S-Adenosyl-L-homocysteine + Precorrin 3A + H+ (R03948, EC 2.1.1.130). Catalysed by precorrin-2/cobalt-factor-2 C20-methyltransferase: FORC2_2695.
3. Precorrin 3A => Precorrin 3B. Reaction R05217. No gene is listed for this step.
4. Precorrin 3B => Precorrin 4. S-Adenosyl-L-methionine + Precorrin 3B <=> S-Adenosyl-L-homocysteine + Precorrin 4 (R05180, EC 2.1.1.131). Catalysed by precorrin-3B C17-methyltransferase / cobalt-factor III methyltransferase: FORC2_2698.
5. Precorrin 4 => Precorrin 5. S-Adenosyl-L-methionine + Precorrin 4 <=> S-Adenosyl-L-homocysteine + Precorrin 5 (R05181, EC 2.1.1.133). Catalysed by precorrin-4/cobalt-precorrin-4 C11-methyltransferase: FORC2_2700.
6. Precorrin 5 => Precorrin 6X. Reaction R05219. No gene is listed for this step.
7. Precorrin 6X => Precorrin 6Y. Precorrin 6Y + NADP+ <=> Precorrin 6X + NADPH + H+ (R05150, EC 1.3.1.54). Catalysed by precorrin-6A/cobalt-precorrin-6A reductase: FORC2_2697.
8. Precorrin 6Y => Precorrin 8X. Reaction R05149. No gene is listed for this step.
9. Precorrin 8X <=> Hydrogenobyrinate (R05177, EC 5.4.99.61). Catalysed by precorrin-8X/cobalt-precorrin-8 methylmutase: FORC2_2704.
10. Hydrogenobyrinate => Hydrogenobyrinate a,c diamide. Hydrogenobyrinate + 2 L-Glutamine + 2 ATP + 2 H2O <=> Hydrogenobyrinate a,c diamide + 2 Orthophosphate + 2 L-Glutamate + 2 ADP (R05224, EC 6.3.5.9). Catalysed by cobyrinic acid a,c-diamide synthase: FORC2_2706.
11. Hydrogenobyrinate a,c diamide => Cob(II)yrinate a,c diamide. Reaction R05227. No gene is listed for this step.

Further reactions
  Coproporphyrin III => Fe-coproporphyrin III. Fe-coproporphyrin III + 2 H+ <=> Coproporphyrin III + Fe2+ (R11329, EC 4.99.1.9). Catalysed by protoporphyrin/coproporphyrin ferrochelatase: FORC2_3050.
  D-Fructose 6-phosphate => D-Mannose 6-phosphate. D-Mannose 6-phosphate <=> D-Fructose 6-phosphate (R00772, EC 5.3.1.8). Catalysed by mannose-6-phosphate isomerase: FORC2_0077, FORC2_2035.
  D-Glucose 1-phosphate => UDP-glucose. UTP + D-Glucose 1-phosphate <=> Diphosphate + UDP-glucose (R00289, EC 2.7.7.9). Catalysed by UTP--glucose-1-phosphate uridylyltransferase: FORC2_2757, FORC2_2758.
  UDP-glucose => UDP-glucuronate. UDP-glucose + H2O + 2 NAD+ <=> UDP-glucuronate + 2 NADH + 2 H+ (R00286, EC 1.1.1.22). Catalysed by UDPglucose 6-dehydrogenase: FORC2_1933.
  Thiamin monophosphate => Thiamine. Thiamin monophosphate + H2O <=> Thiamine + Orthophosphate (R02135, EC 3.1.3.1). Catalysed by alkaline phosphatase: FORC2_2089.
  8-Amino-7-(carboxyamino)nonanoate => Dethiobiotin. 8-Amino-7-(carboxyamino)nonanoate + ATP <=> Dethiobiotin + ADP + Orthophosphate (R12934, EC 6.3.3.3). Catalysed by dethiobiotin synthetase: FORC2_2044, FORC2_2884.
  Chorismate => 4-Amino-4-deoxychorismate. Chorismate + L-Glutamine <=> 4-Amino-4-deoxychorismate + L-Glutamate (R01716, EC 2.6.1.85). Catalysed by para-aminobenzoate synthetase component II: FORC2_0236; para-aminobenzoate synthetase component I: FORC2_1772.
  4-Amino-4-deoxychorismate => 4-Aminobenzoate. 4-Amino-4-deoxychorismate <=> 4-Aminobenzoate + Pyruvate (R05553, EC 4.1.3.38). Catalysed by 4-amino-4-deoxychorismate lyase: FORC2_1670.
  Phylloquinone => Phylloquinol. Phylloquinone + NADH + H+ <=> Phylloquinol + NAD+ (R03816, EC 1.6.5.2). Catalysed by NAD(P)H dehydrogenase (quinone): FORC2_2491; NAD(P)H dehydrogenase (quinone): FORC2_1718.
  Heme => Heme O. Heme + H2O + trans,trans-Farnesyl diphosphate <=> Heme O + Diphosphate (R07411, EC 2.5.1.141). Catalysed by heme o synthase: FORC2_3107.
  GTP => 7,8-Dihydroneopterin 3'-triphosphate. GTP + H2O <=> 7,8-Dihydroneopterin 3'-triphosphate + Formate (R00424, EC 3.5.4.16). Catalysed by GTP cyclohydrolase IA: FORC2_2798.
  7,8-Dihydroneopterin 3'-triphosphate => 6-Pyruvoyltetrahydropterin. 7,8-Dihydroneopterin 3'-triphosphate <=> 6-Pyruvoyltetrahydropterin + Triphosphate (R04286, EC 4.2.3.12). Catalysed by 6-pyruvoyltetrahydropterin/6-carboxytetrahydropterin synthase: FORC2_3346.
  4-Methyl-5-(2-phosphooxyethyl)thiazole + 4-Amino-5-hydroxymethyl-2-methylpyrimidine diphosphate => Thiamin monophosphate. 4-Amino-5-hydroxymethyl-2-methylpyrimidine diphosphate + 4-Methyl-5-(2-phosphooxyethyl)thiazole <=> Diphosphate + Thiamin monophosphate (R03223, EC 2.5.1.3). Catalysed by thiamine-phosphate pyrophosphorylase: FORC2_3813.
  Menaquinone => Menaquinol. Menaquinone + H+ + NADH <=> Menaquinol + NAD+ (R02964, EC 1.6.5.2). Catalysed by NAD(P)H dehydrogenase (quinone): FORC2_2491; NAD(P)H dehydrogenase (quinone): FORC2_1718.
  NAD+ => NADP+. ATP + NAD+ <=> ADP + NADP+ (R00104, EC 2.7.1.23). Catalysed by NAD+ kinase: FORC2_1017.
  6-Hydroxymethyl-7,8-dihydropterin diphosphate => N-[(7,8-Dihydropterin-6-yl)methyl]-4-(beta-D-ribofuranosyl)aniline 5'-phosphate. 6-Hydroxymethyl-7,8-dihydropterin diphosphate + 4-(beta-D-Ribofuranosyl)aniline 5'-phosphate <=> N-[(7,8-Dihydropterin-6-yl)methyl]-4-(beta-D-ribofuranosyl)aniline 5'-phosphate + Diphosphate (R10339, EC 2.5.1.105). Catalysed by 7,8-dihydropterin-6-yl-methyl-4-(beta-D-ribofuranosyl)aminobenzene 5'-phosphate synthase: FORC2_4042.
  Dihydrofolate <=> Folate. Dihydrofolate + NAD+ <=> Folate + NADH + H+ (R02235, EC 1.5.1.3). Catalysed by dihydrofolate reductase: FORC2_3470.
  Folate => Tetrahydrofolate. Tetrahydrofolate + 2 NAD+ <=> Folate + 2 NADH + 2 H+ (R00937, EC 1.5.1.3). Catalysed by dihydrofolate reductase: FORC2_3470.
  Tetrahydrofolate <=> THF-L-glutamate. ATP + Tetrahydrofolate + L-Glutamate <=> ADP + Orthophosphate + THF-L-glutamate (R00942, EC 6.3.2.17). Catalysed by dihydrofolate synthase / folylpolyglutamate synthase: FORC2_1362.
  Folate => Tetrahydrofolate. Tetrahydrofolate + 2 NADP+ <=> Folate + 2 NADPH + 2 H+ (R00940, EC 1.5.1.3). Catalysed by dihydrofolate reductase: FORC2_3470.
  Dihydrofolate <=> Folate. Dihydrofolate + NADP+ <=> Folate + NADPH + H+ (R02236, EC 1.5.1.3). Catalysed by dihydrofolate reductase: FORC2_3470.
  4-Amino-5-hydroxymethyl-2-methylpyrimidine => 4-Amino-2-methyl-5-(phosphooxymethyl)pyrimidine. ATP + 4-Amino-5-hydroxymethyl-2-methylpyrimidine <=> ADP + 4-Amino-2-methyl-5-(phosphooxymethyl)pyrimidine (R03471, EC 2.7.1.49). Catalysed by hydroxymethylpyrimidine/phosphomethylpyrimidine kinase: FORC2_1104.
  5-(2-Hydroxyethyl)-4-methylthiazole => 4-Methyl-5-(2-phosphooxyethyl)thiazole. ATP + 5-(2-Hydroxyethyl)-4-methylthiazole <=> ADP + 4-Methyl-5-(2-phosphooxyethyl)thiazole (R04448, EC 2.7.1.50). Catalysed by hydroxyethylthiazole kinase: FORC2_0654.
  Enzyme N6-(dihydrolipoyl)lysine <=> Enzyme N6-(lipoyl)lysine. Enzyme N6-(dihydrolipoyl)lysine + NAD+ <=> Enzyme N6-(lipoyl)lysine + NADH + H+ (R07618, EC 1.8.1.4). Catalysed by dihydrolipoyl dehydrogenase: FORC2_3400, FORC2_3971.
  Pyridoxal <=> Pyridoxal phosphate. ATP + Pyridoxal <=> ADP + Pyridoxal phosphate (R00174, EC 2.7.1.35). Catalysed by pyridoxine kinase: FORC2_2161.
  L-Methionine => S-Adenosyl-L-methionine. Orthophosphate + Diphosphate + S-Adenosyl-L-methionine <=> ATP + L-Methionine + H2O (R00177, EC 2.5.1.6). Catalysed by S-adenosylmethionine synthetase: FORC2_0722.
  Nicotinamide => Nicotinate. Nicotinamide + H2O <=> Nicotinate + Ammonia (R01268, EC 3.5.1.19). Catalysed by nicotinamidase/pyrazinamidase: FORC2_1918.
  Nicotinate => Nicotinate D-ribonucleotide. Nicotinate D-ribonucleotide + Diphosphate + ADP + Orthophosphate <=> Nicotinate + 5-Phospho-alpha-D-ribose 1-diphosphate + ATP + H2O + H+ (R01724, EC 6.3.4.21). Catalysed by nicotinate phosphoribosyltransferase: FORC2_1592.
  Cob(I)alamin => Cobamide coenzyme. ATP + Cob(I)alamin <=> Triphosphate + Cobamide coenzyme (R01492, EC 2.5.1.17). Catalysed by cob(I)alamin adenosyltransferase: FORC2_0159, FORC2_1968.
  Pyridoxine <=> Pyridoxine phosphate. ATP + Pyridoxine <=> ADP + Pyridoxine phosphate (R01909, EC 2.7.1.35). Catalysed by pyridoxine kinase: FORC2_2161.
  L-Cysteine => [Enzyme]-S-sulfanylcysteine. [Enzyme]-cysteine + L-Cysteine <=> [Enzyme]-S-sulfanylcysteine + L-Alanine (R07460, EC 2.8.1.7). Catalysed by cysteine desulfurase: FORC2_1069.
  Octanoic acid => [Lipoyl-carrier protein E2]-N6-octanoyl-L-lysine. ATP + Octanoic acid + Lipoyl-carrier protein E2 <=> [Lipoyl-carrier protein E2]-N6-octanoyl-L-lysine + AMP + Diphosphate (R12429, EC 6.3.1.20). Catalysed by lipoate---protein ligase: FORC2_2207.
  7,8-Dihydrobiopterin => Tetrahydrobiopterin. Tetrahydrobiopterin + NADP+ <=> 7,8-Dihydrobiopterin + NADPH + H+ (R11765, EC 1.5.1.3). Catalysed by dihydrofolate reductase: FORC2_3470.
  THF-polyglutamate <=> THF-polyglutamate. ATP + THF-polyglutamate(n) + L-Glutamate <=> ADP + Orthophosphate + THF-polyglutamate(n+1) (R04241, EC 6.3.2.17). Catalysed by dihydrofolate synthase / folylpolyglutamate synthase: FORC2_1362.

Other genes on the map
  FORC2_3636: SCP-2 sterol transfer family protein [K24843]

Modules complete in this genome
  Riboflavin biosynthesis, plants and bacteria, GTP => riboflavin/FMN/FAD (M00125)
  Tetrahydrofolate biosynthesis, GTP => THF (M00126)
  Thiamine biosynthesis, prokaryotes, AIR (+ DXP/tyrosine) => TMP/TPP (M00127)
  Adenine ribonucleotide biosynthesis, IMP => ADP,ATP (M00049)
  De novo pyrimidine biosynthesis, glutamine (+ PRPP) => UMP (M00051)
  Pyrimidine ribonucleotide biosynthesis, UMP => UDP/UTP,CDP/CTP (M00052)
  C1-unit interconversion, prokaryotes (M00140)
  NAD biosynthesis, aspartate => quinolinate => NAD (M00115)
  Menaquinone biosynthesis, chorismate (+ polyprenyl-PP) => menaquinol (M00116)
  Ubiquinone biosynthesis, prokaryotes, chorismate (+ polyprenyl-PP) => ubiquinol (M00117)
  Glutathione biosynthesis, glutamate => glutathione (M00118)
  Pantothenate biosynthesis, valine/L-aspartate => pantothenate (M00119)
  Coenzyme A biosynthesis, pantothenate => CoA (M00120)
  Heme biosynthesis, plants and bacteria, glutamate => heme (M00121)
  Cobalamin biosynthesis, cobyrinate a,c-diamide => cobalamin (M00122)
  Biotin biosynthesis, pimeloyl-ACP/CoA => biotin (M00123)
  Pyridoxal phosphate biosynthesis, erythrose-4P => pyridoxal-P (M00124)
  Siroheme biosynthesis, glutamyl-tRNA => siroheme (M00846)
  Lipoic acid biosynthesis, plants and bacteria, octanoyl-ACP => dihydrolipoyl-E2/H (M00881)
  Molybdenum cofactor biosynthesis, GTP => molybdenum cofactor (M00880)
  Ubiquinone biosynthesis, O2-independent, prokaryotes, chorismate (+ polyprenyl-PP) => ubiquinol (M00989)
